One subsystem of AGORA2 Bacillus mycoides AH603, a genome-scale metabolic model of Bacillus mycoides AH603, version 2.01: 3 reactions and 6 genes.

reaction | equation | compartment | EC | gene rule | PMID
Diphosphomevalonate Decarboxylase, Cytosol | (R)-5-Diphosphomevalonate + ATP → ADP + CO2 + Isopentenyl diphosphate + phosphate | cytosol | - | WP_033706503.1 | -
Isopentenyl-Diphosphate D-Isomerase | Isopentenyl diphosphate ⇌ Dimethylallyl diphosphate | cytosol | 5.3.3.2 | BCERE0026_RS06895 | -
(2E,6E)-farnesyl-diphosphate diphosphate-lyase(alpha-farnesene-forming) | Farnesyl diphosphate ⇌ alpha-Farnesene + Diphosphate | cytosol | - | BCERE0026_RS13855 or BCERE0026_RS06985 or WP_002013434.1 or WP_002030766.1 | -

Subsystem: Squalene and cholesterol synthesis